A KEGG organism pathway
Organism: Stenotrophomonas sp. MYb57 (Prokaryotes > Bacteria > other Gammaproteobacteria > Stenotrophomonas)
Genes are placed on KEGG's reference pathway by orthology. The organism may not use every step.

## Reaction sequence 1 (genes listed for only part of it)
(1) L-Aspartate => Iminoaspartate. Reaction R00481 or R07410 or R07407. No gene is listed for this step.
(2) Iminoaspartate => Quinolinate. Reaction R04292. No gene is listed for this step.
(3) Quinolinate => Nicotinate D-ribonucleotide. Nicotinate D-ribonucleotide + Diphosphate + CO2 <=> Quinolinate + 5-Phospho-alpha-D-ribose 1-diphosphate (R03348, EC 2.4.2.19). Catalysed by nicotinate-nucleotide pyrophosphorylase (carboxylating): nadC (CLM74_07765).
(4) Nicotinate D-ribonucleotide <=> Deamino-NAD+. ATP + Nicotinate D-ribonucleotide <=> Diphosphate + Deamino-NAD+ (R03005, EC 2.7.7.1, 2.7.7.18). Catalysed by nicotinate-nucleotide adenylyltransferase: CLM74_15460; HTH-type transcriptional regulator, transcriptional repressor of NAD biosynthesis genes: CLM74_01725.
(5) Deamino-NAD+ => NAD+. ATP + Deamino-NAD+ + L-Glutamine + H2O <=> AMP + Diphosphate + NAD+ + L-Glutamate (R00257, EC 6.3.5.1). Catalysed by NAD+ synthase (glutamine-hydrolysing): CLM74_16785.

## Further reactions
* Succinate semialdehyde => Succinate. Succinate semialdehyde + NAD+ + H2O <=> Succinate + NADH + H+ (R00713, EC 1.2.1.16, 1.2.1.24). Catalysed by succinate-semialdehyde dehydrogenase / glutarate-semialdehyde dehydrogenase: CLM74_07650; succinate-semialdehyde dehydrogenase: CLM74_10225.
* Succinate semialdehyde => Succinate. Succinate semialdehyde + NADP+ + H2O <=> Succinate + NADPH + H+ (R00714, EC 1.2.1.16, 1.2.1.79). Catalysed by succinate-semialdehyde dehydrogenase / glutarate-semialdehyde dehydrogenase: CLM74_07650; succinate-semialdehyde dehydrogenase: CLM74_10225.
* Nicotinate D-ribonucleotide <=> Nicotinate. Nicotinate D-ribonucleotide + Diphosphate + ADP + Orthophosphate <=> Nicotinate + 5-Phospho-alpha-D-ribose 1-diphosphate + ATP + H2O + H+ (R01724, EC 6.3.4.21). Catalysed by nicotinate phosphoribosyltransferase: pncB (CLM74_03045).
* Nicotinate D-ribonucleotide => Nicotinate D-ribonucleoside. Nicotinate D-ribonucleotide + H2O <=> Nicotinate D-ribonucleoside + Orthophosphate (R03346, EC 3.1.3.5). Catalysed by 5'-nucleotidase: CLM74_13835; 5'/3'-nucleotidase: CLM74_08295.
* Deamino-NAD+ => Nicotinate D-ribonucleotide. Deamino-NAD+ + H2O <=> AMP + Nicotinate D-ribonucleotide (R03004, EC 3.6.1.22, 3.6.1.9). Catalysed by NAD+ diphosphatase: CLM74_19390; nucleoside triphosphate diphosphatase: CLM74_16355.
* Nicotinamide => Nicotinate. Nicotinamide + H2O <=> Nicotinate + Ammonia (R01268, EC 3.5.1.19). Catalysed by nicotinamidase/pyrazinamidase: CLM74_01150.
* NAD+ => Nicotinamide D-ribonucleotide. NAD+ + H2O <=> AMP + Nicotinamide D-ribonucleotide (R00103, EC 3.6.1.22, 3.6.1.9). Catalysed by NAD+ diphosphatase: CLM74_19390; nucleoside triphosphate diphosphatase: CLM74_16355.
* Nicotinamide D-ribonucleotide <=> NAD+. ATP + Nicotinamide D-ribonucleotide <=> Diphosphate + NAD+ (R00137, EC 2.7.7.1, 2.7.7.18). Catalysed by nicotinate-nucleotide adenylyltransferase: CLM74_15460; HTH-type transcriptional regulator, transcriptional repressor of NAD biosynthesis genes: CLM74_01725.
* NAD+ => NADP+. ATP + NAD+ <=> ADP + NADP+ (R00104, EC 2.7.1.23). Catalysed by NAD+ kinase: CLM74_13840.
* NAD+ <=> NADP+. NADPH + NAD+ + H+ <=> NADP+ + NADH + H+ (R13176, EC 7.1.1.1). Catalysed by proton-translocating NAD(P)+ transhydrogenase subunit alpha: CLM74_03795, CLM74_03815; proton-translocating NAD(P)+ transhydrogenase subunit beta: CLM74_03820.
* Nicotinamide D-ribonucleotide => Nicotinate D-ribonucleotide. Nicotinamide D-ribonucleotide + H2O <=> Nicotinate D-ribonucleotide + Ammonia (R02322, EC 3.5.1.42). Catalysed by nicotinamide-nucleotide amidase: CLM74_08360.
* Nicotinamide D-ribonucleotide => Nicotinamide-beta-riboside. Nicotinamide D-ribonucleotide + H2O <=> Nicotinamide-beta-riboside + Orthophosphate (R02323, EC 3.1.3.5). Catalysed by 5'-nucleotidase: CLM74_13835; 5'/3'-nucleotidase: CLM74_08295.
* Nicotinamide-beta-riboside => Nicotinamide D-ribonucleotide. ATP + Nicotinamide-beta-riboside <=> ADP + Nicotinamide D-ribonucleotide (R02324, EC 2.7.1.22). Catalysed by HTH-type transcriptional regulator, transcriptional repressor of NAD biosynthesis genes: CLM74_01725.

This pathway is Nicotinate and nicotinamide metabolism - Stenotrophomonas sp. MYb57.
KEGG pathway stem00760
Class: Metabolism > Metabolism of cofactors and vitamins
